161_or_mb1_mdr_rdr_dp_mb2_lib_bz_fix (JorgeAEP/JorgeEspejel_MasterThesis), a genome-scale metabolic model of an organism or community that the file does not name: subsystems with one or two reactions
The model file names no subsystems; reactions are grouped by the subsystem or pathway that their identifiers have in BiGG, VMH, KEGG or MetaCyc, so a group may be only a fragment of its pathway.

Lipid Metabolism
1. 3R-3-Hydroxybutanoyl-acyl-carrier-protein hydro-lyase
   R-3-Hydroxybutanoyl-acyl-carrier protein <-> But-2-enoyl-[acyl-carrier protein] + H2O  (cytosol)
2. 3R-3-Hydroxybutanoyl-acyl-carrier protein NADP oxidoreductase
   Nicotinamide adenine dinucleotide phosphate + R-3-Hydroxybutanoyl-acyl-carrier protein <-> Acetoacetyl-ACP + H+ + Nicotinamide adenine dinucleotide phosphate - reduced  (cytosol)
   Genes: JKJGDJ_01851

Benzoate degradation
1. 3-oxoadipyl-CoA thiolase, EC 2.3.1.16, 2.3.1.174
   Coenzyme A + 3-Oxoadipyl-CoA -> Acetyl-CoA + Succinyl-CoA  (cytosol)
   Genes: JKJGDJ_03731

Urea cycle and metabolism of amino groups
1. 4-Aminobutyraldehyde:NAD+ oxidoreductase, EC 1.2.1.3
   4-Aminobutanal + H2O + Nicotinamide adenine dinucleotide phosphate <-> 4-Aminobutanoate + 2 H+ + Nicotinamide adenine dinucleotide phosphate - reduced  (cytosol)
   Genes: JKJGDJ_01731 or JKJGDJ_02803

Aromatic Acid Breakdown
1. Aldehyde dehydrogenase  4 hydroxyphenylacetaldehyde  NAD, EC 1.2.1.53
   4-Hydroxyphenylacetaldehyde + H2O + Nicotinamide adenine dinucleotide <-> 4-Hydroxyphenylacetate + 2 H+ + Nicotinamide adenine dinucleotide - reduced  (cytosol)
2. OPET decarboxylase
   5-Carboxy-2-oxohept-3-enedioate + H+ -> 2-Hydroxyhepta-2-4-dienedioate + CO2  (cytosol)
   Genes: JKJGDJ_02348

Carbohydrate Metabolism
1. Acetate CoA ligase AMP-forming
   Acetate + ATP -> Acetyl adenylate + Diphosphate  (cytosol)
   Genes: JKJGDJ_01960
2. Acetyl adenylate CoA ligase AMP-forming
   Coenzyme A + Acetyl adenylate <-> Acetyl-CoA + AMP  (cytosol)
   Genes: JKJGDJ_01960

Glycolysis/Gluconeogensis/Butanoate metabolism
1. Acetolactate synthase (step 1)
   H+ + Pyruvate + Thiamine diphosphate -> 2-(alpha-Hydroxyethyl)thiamine diphosphate + CO2  (cytosol)

Amino acid metabolism: Valine, Leucine and Isoleucine biosynthesis
1. Acetolactate synthase (step 2)
   2-(alpha-Hydroxyethyl)thiamine diphosphate + Pyruvate -> (S)-2-Acetolactate + Thiamine diphosphate  (cytosol)
   Genes: JKJGDJ_01866 or JKJGDJ_04875 or JKJGDJ_04876

Vitamins & Cofactor Biosynthesis
1. [acyl-carrier-protein] phosphodiesterase, EC 3.1.4.14
   Acyl carrier protein + H2O -> Apoprotein + 2 H+ + Pantetheine 4'-phosphate  (cytosol)
   Genes: JKJGDJ_02599
2. MNXR85327, EC 3.5.1.90
   Adenosyl cobinamide + H2O <-> Adenosyl-cobyric acid + 1-Aminopropan-2-ol  (cytosol)

Energy Production and Conversion
1. Acetyl-CoA synthetase
   Acetate + ATP + Coenzyme A -> Acetyl-CoA + AMP + Diphosphate  (cytosol)
   Genes: JKJGDJ_01960

Alternate Carbon, Butanediol Metabolism
1. Acetoin dehydrogenase
   R Acetoin + Coenzyme A + Nicotinamide adenine dinucleotide -> Acetaldehyde + Acetyl-CoA + H+ + Nicotinamide adenine dinucleotide - reduced  (cytosol)
   Genes: JKJGDJ_05082 or JKJGDJ_05342 or (JKJGDJ_03187 and JKJGDJ_04664)

Transport of unknown mechanism
1. Acetamide transport, extracellular
   Acetamide [extracellular space] -> Acetamide [cytosol]
2. DH23t
   2,3-Dihydroxybenzoate [cytosol] + H+ [cytosol] -> 2,3-dihydroxybenzoate [extracellular space]

Phosphonate and phosphinate metabolism
1. 2 aminoethylphosphonate pyruvate transaminase
   Pyruvate + 2-Aminoethylphosphonate <-> L-Alanine + Phosphonoacetaldehyde  (cytosol)
2. Phosphonoacetaldehyde hydrolase
   H2O + Phosphonoacetaldehyde -> Acetaldehyde + Phosphate  (cytosol)
   Genes: JKJGDJ_04307

Coenzymes and prosthetic groups
1. 4 amino 5 hydroxymethyl 2 methylpyrimidine synthetase
   5-amino-1-(5-phospho-D-ribosyl)imidazole + H2O -> 4-Amino-5-hydroxymethyl-2-methylpyrimidine + Glycolaldehyde + 0.5 O2 + Phosphate  (cytosol)
   Genes: JKJGDJ_02603 or JKJGDJ_03439 or JKJGDJ_03547

IMP Biosynthesis
1. Phosphoribosylaminoimidazole carboxylase, EC 4.1.1.21
   5-amino-1-(5-phospho-D-ribosyl)imidazole + CO2 <-> 5-amino-1-(5-phospho-D-ribosyl)imidazole-4-carboxylate + H+  (cytosol)
   Genes: JKJGDJ_03826

TCA cycle
1. Pyruvate dehydrogenase (dihydrolipoamide dehydrogenase) reversible, EC 1.8.1.4
   Dihydrolipoamide + Nicotinamide adenine dinucleotide -> H+ + Lipoamide + Nicotinamide adenine dinucleotide - reduced  (cytosol)
   Genes: JKJGDJ_04915 or JKJGDJ_05082
2. Oxoglutarate dehydrogenase (lipoamide), EC 1.2.4.2
   2-Oxoglutarate + H+ + Lipoamide <-> CO2 + S Succinyldihydrolipoamide  (cytosol)
   Genes: JKJGDJ_03998 or JKJGDJ_04913

Glycerolipid metabolism
1. Alcohol dehydrogenase  glycerol  NADP, EC 1.1.1.2, 1.1.1.21, 1.1.1.372, 1.1.1.72
   D-Glyceraldehyde + H+ + Nicotinamide adenine dinucleotide phosphate - reduced <-> Glycerol + Nicotinamide adenine dinucleotide phosphate  (cytosol)
   Genes: JKJGDJ_03860 or JKJGDJ_04306 or JKJGDJ_04310
2. D-Glyceraldehyde dehydrogenase, EC 1.2.1.3
   D-Glyceraldehyde + H2O + Nicotinamide adenine dinucleotide -> (R)-Glycerate + 2 H+ + Nicotinamide adenine dinucleotide - reduced  (cytosol)
   Genes: JKJGDJ_01731 or JKJGDJ_02803 or JKJGDJ_05157

1 2 Propanediol Catabolism
1. Alcohol dehydrogenase Propanal, EC 1.1.1.1, 1.1.1.2, 1.1.1.202, 1.1.1.21, 1.1.1.51
   H+ + Nicotinamide adenine dinucleotide - reduced + Propanal <-> Nicotinamide adenine dinucleotide + 1-Propanol  (cytosol)
   Genes: JKJGDJ_01047 or JKJGDJ_05259

Ubiquinone Biosynthesis
1. S-adenosylmethione:2-demthylmenaquinone methyltransferase (menaquinone 8)
   2-Demethylmenaquinone 8 + S-Adenosyl-L-methionine + H+ -> S-Adenosyl-L-homocysteine + Menaquinol 8  (cytosol)
   Genes: JKJGDJ_02195

beta-Alanine metabolism
1. Nalpha-(beta-alanyl)-L-histidine hydrolase IR
   L-Carnosine + H2O -> Beta-Alanine + L-Histidine  (cytosol)
   Genes: JKJGDJ_03582
2. B alanine pyruvate aminotransferase, EC 2.6.1.18
   Beta-Alanine + Pyruvate <-> L-Alanine + Malonate semialdehyde  (cytosol)
   Genes: JKJGDJ_01311

Cofactor and Prosthetic Group Biosynthesis, Pantothenate and CoA Biosynthesis
1. ATP:pantetheine-4'-phosphate adenylyltransferase, EC 2.7.7.3
   ATP + H+ + Pantetheine 4'-phosphate -> Dephospho-CoA + Diphosphate  (cytosol)
   Genes: JKJGDJ_04347

Urea cycle/amino group metabolism
1. Arginase, EC 3.5.3.1
   L-Arginine + H2O -> Ornithine + Urea  (cytosol)
   Genes: JKJGDJ_04545

Alternate Carbon and Nitrogen source, Ectoine Metabolism
1. L aspartate semialdehyde dehydrogenase  NADP
   L-Aspartate 4-semialdehyde + H2O + Nicotinamide adenine dinucleotide phosphate -> L-Aspartate + 2 H+ + Nicotinamide adenine dinucleotide phosphate - reduced  (cytosol)
   Genes: JKJGDJ_00597

Cell Envelope Biosynthesis, Cellulose Metabolism
1. Beta glucosidase  periplasmic
   Cellobiose + H2O -> 2 D-Glucose  (periplasm)

ROS Detoxification
1. Catalase, EC 1.11.1.21, 1.11.1.6
   2 Hydrogen peroxide -> 2 H2O + O2  (cytosol)
   Genes: JKJGDJ_01044 or JKJGDJ_05639
2. Superoxide dismutase, EC 1.15.1.1
   2 H+ + 2 Superoxide anion -> Hydrogen peroxide + O2  (cytosol)
   Genes: JKJGDJ_00564 or JKJGDJ_01641

Cellulose Metabolism
1. Cellobiose phosphorylase, EC 2.4.1.20
   Cellobiose + Phosphate <-> D-Glucose 1-phosphate + D-Glucose  (cytosol)
   Genes: JKJGDJ_05287

Other function
1. Choline dehydrogenase  FAD dependent, EC 1.1.99.1
   Choline + Flavin adenine dinucleotide oxidized -> Betaine aldehyde + Flavin adenine dinucleotide reduced  (cytosol)
   Genes: JKJGDJ_04306

Redox Metabolism
1. CMCBTFL
   Carboxymycobactin T (R=8 carbon, final carbon is carboxyl group) [cytosol] + Iron (Fe3+) [extracellular space] -> Iron(III) chelated carboxymycobactin T (R=8 carbon, final carbon is carboxyl group) [cytosol]
   Genes: JKJGDJ_02112
2. CMCBTFU
   Iron(III) chelated carboxymycobactin T (R=8 carbon, final carbon is carboxyl group) -> Iron (Fe3+) + Carboxymycobactin T (R=8 carbon, final carbon is carboxyl group)  (cytosol)
   Genes: JKJGDJ_02112

Carbon metabolism
1. MNXR26399
   Carbon monoxide + 2 Oxidized ferredoxin + H2O <-> CO2 + 2 Reduced ferredoxin + 2 H+  (cytosol)

Sulfite metabolism
1. Cyanide sulfurtransferase, EC 2.8.1.1
   Hydrogen cyanide + Thiosulfate -> H+ + Sulfite + Thiocyanate  (cytosol)
   Genes: JKJGDJ_00942 or JKJGDJ_01936 or JKJGDJ_02378
2. 3-Mercaptopyruvate:Cyanide Sulfurtransferase
   Mercaptopyruvate + Sulfite -> Pyruvate + Thiosulfate  (cytosol)
   Genes: JKJGDJ_00942

Energy Metabolism
1. Cytochrome-c oxidase (2 protons translocated) periplasm, EC 1.9.3.1
   2 Ferrocytochrome C [cytosol] + 4 H+ [cytosol] + 0.5 O2 [cytosol] -> 2 Ferricytochrome c [cytosol] + H2O [cytosol] + 2 H+ [periplasm]
   Genes: JKJGDJ_00595
2. Menaquinone cytochrome oxidoreductase (periplasmic) 3 proton translocated / 2e-
   2 Ferricytochrome c [cytosol] + H+ [cytosol] + Menaquinol 8 [cytosol] -> 2 Ferrocytochrome C [cytosol] + 3 H+ [periplasm] + Menaquinone 8 [cytosol]

Fatty acid biosynthesis
1. PE160 desaturase  pe C160  pe C161d9
   2 H+ + 2 Nicotinamide adenine dinucleotide phosphate - reduced + 2 O2 + Phosphatidylethanolamine (dihexadecanoyl, n-C16:0) -> 4 H2O + 2 Nicotinamide adenine dinucleotide phosphate + Phosphatidylethanolamine (dihexadec-9enoyl, n-C16:1)  (cytosol)
   Genes: JKJGDJ_00971
2. PG160 desaturase  pg C160  pg C161d9
   2 H+ + 2 Nicotinamide adenine dinucleotide phosphate - reduced + 2 O2 + Phosphatidylglycerol (dihexadecanoyl, n-C16:0) -> 4 H2O + 2 Nicotinamide adenine dinucleotide phosphate + Phosphatidylglycerol (dihexadec-9-enoyl, n-C16:1)  (cytosol)
   Genes: JKJGDJ_00971

Folate biosynthesis
1. Dihydroneopterin aldolase
   Dihydroneopterin -> 2 Amino 4 hydroxy 6 hydroxymethyl 7 8 dihydropteridine + Glycolaldehyde  (cytosol)
2. Dihydropteroate synthase
   2 Amino 4 hydroxy 6 hydroxymethyl 7 8 dihydropteridine + 4-Aminobenzoate -> Dihydropteroate + H2O  (cytosol)
   Genes: JKJGDJ_05522

Phenylacetyl-CoA pathway
1. 1,2-Dihydroxy-1,2-dihydrophenylacetyl-CoA Hydratase/Isomerase/Ketothiolase complex
   Coenzyme A + 2 H2O + 1,2-Dihydroxy-1,2-dihydrophenylacetyl-CoA -> (3S)-3-Hydroxyadipyl-CoA + Acetyl-CoA + H+ + Hydrogen  (cytosol)
   Genes: JKJGDJ_00347 and JKJGDJ_01743 and JKJGDJ_03202
2. 3-hydroxyadipyl-CoA dehydrogenase
   (3S)-3-Hydroxyadipyl-CoA -> Hydrogen + 3-Oxoadipyl-CoA  (cytosol)
   Genes: JKJGDJ_03916

Alternate Carbon, Ascorbate and Aldarate Metabolism
1. 2 5 diketo D gluconate reductase
   2,5-diketo-D-gluconate + H+ + Nicotinamide adenine dinucleotide phosphate - reduced -> 2-Dehydro-D-gluconate + Nicotinamide adenine dinucleotide phosphate  (cytosol)
   Genes: JKJGDJ_01882
2. Ketoglutarate semialdehyde dehydrogenase
   2 5 Dioxopentanoate + H2O + Nicotinamide adenine dinucleotide phosphate <-> 2-Oxoglutarate + 2 H+ + Nicotinamide adenine dinucleotide phosphate - reduced  (cytosol)

Methionine Salvage
1. Enolase-phosphatase E1, EC 3.1.3.77
   2,3-diketo-5-methylthio-1-phosphopentane + H2O -> 1,2-Dihydroxy-5-(methylthio)pent-1-en-3-one + Phosphate  (cytosol)

Methane metabolism
1. Formate dehydrogenase, EC 1.2.1.2
   Formate + Nicotinamide adenine dinucleotide -> CO2 + Nicotinamide adenine dinucleotide - reduced  (cytosol)
   Genes: JKJGDJ_04015 or JKJGDJ_04017 or JKJGDJ_04325 or (JKJGDJ_01762 and JKJGDJ_01763 and JKJGDJ_01764 and JKJGDJ_01765)

Membrane bioenergetics
1. FMN reductase  NADPH dependent
   FMN + H+ + Nicotinamide adenine dinucleotide phosphate - reduced -> Nicotinamide adenine dinucleotide phosphate + Flavin mononucleotide reduced  (cytosol)
2. Nitrate reductase
   2 H+ [cytosol] + Menaquinol 7 [cytosol] + Nitrate [cytosol] -> H2O [cytosol] + 2 H+ [extracellular space] + Menaquinone 7 [cytosol] + Nitrite [cytosol]
   Genes: JKJGDJ_02654

Photosynthesis
1. Ferredoxin---NADP+ reductase, EC 1.18.1.2
   H+ + Nicotinamide adenine dinucleotide phosphate + 2 Reduced ferredoxin <-> Nicotinamide adenine dinucleotide phosphate - reduced + 2 Oxidized ferredoxin  (cytosol)
   Genes: JKJGDJ_01810

PEP-dependent transporter
1. FUCpts
   L-fuculose [extracellular space] + Phosphoenolpyruvate [cytosol] -> L-Fuculose 1-phosphate [cytosol] + Pyruvate [cytosol]
2. D-sorbitol transport via PEP:Pyr PTS
   Phosphoenolpyruvate [cytosol] + D-Sorbitol [extracellular space] -> Pyruvate [cytosol] + D-Sorbitol 6-phosphate [cytosol]
   Genes: JKJGDJ_03768 or (JKJGDJ_03768 and JKJGDJ_03770)

Glycolysis
1. Gluconate 2 dehydrogenase  periplasm
   D-Gluconate [periplasm] + Ubiquinone-8 [cytosol] <-> 2-Dehydro-D-gluconate [periplasm] + Ubiquinol-8 [cytosol]
   Genes: JKJGDJ_00091 and JKJGDJ_00092 and JKJGDJ_04050

Lysine degradation
1. GCDH
   Glutaryl-CoA mitochondria <-> Crotonoyl-CoA + H+ + CO2  (cytosol)
   Genes: JKJGDJ_01482
2. OGDE1
   2 Oxoadipate + Lipoamide + H+ -> S-Glutaryldihydrolipoamide + CO2  (cytosol)
   Genes: JKJGDJ_04913 or JKJGDJ_04914

Vitamin B12 and protoheme metabolism
1. GDOCBIK
   Adenosyl cobinamide + GTP <-> Adenosyl cobinamide phosphate + GDP + H+  (cytosol)
   Genes: JKJGDJ_04379

Membrane Metabolism
1. GGLUCT2
   5 L Glutamyl L alanine -> 5-Oxoproline + L-Alanine  (cytosol)

Putative Transporters
1. D-glucarate transport via proton symport, reversible
   D-Glucarate [extracellular space] + H+ [extracellular space] -> D-Glucarate [cytosol] + H+ [cytosol]
   Genes: JKJGDJ_05156

Glutathione metabolism
1. Glutathione peridoxase, EC 1.11.1.9
   2 Reduced glutathione + Hydrogen peroxide -> Oxidized glutathione + 2 H2O  (cytosol)
   Genes: JKJGDJ_02456 or JKJGDJ_03044 or JKJGDJ_03612 or JKJGDJ_03762
2. 5-Oxoproline amidohydrolase (ATP-hydrolysing) (ir), EC 3.5.2.9
   5-Oxoproline + ATP + 2 H2O -> ADP + L-Glutamate + H+ + Phosphate  (cytosol)
   Genes: JKJGDJ_02911

Aromatic Compounds Degradation, Toluene Pathway
1. 4-hydroxy-2-oxopentanoate aldolase(p-xylene), EC 4.1.2.n4, 4.1.3.39, 4.1.3.43
   4-Hydroxy-2-oxohexanoic acid -> Propanal + Pyruvate  (cytosol)

Fatty acid elongation
1. B-ketoacyl synthetase (palmitate, n-C16:0), EC 2.3.1.41, 2.3.1.85
   Acetyl-CoA + 20 H+ + 7 Malonyl CoA + 14 Nicotinamide adenine dinucleotide phosphate - reduced -> 7 CO2 + 8 Coenzyme A + 6 H2O + Hexadecanoate (n-C16:0) + 14 Nicotinamide adenine dinucleotide phosphate  (cytosol)
   Genes: JKJGDJ_01851 and JKJGDJ_04030

L-alpha-aminoadipic acid (L-AAA) biosynthesis
1. R00457
   2-Oxoglutarate + L-Lysine <-> L 2 Aminoadipate 6 semialdehyde + L-Glutamate  (cytosol)

Alternate Carbon
1. Manose epimerase
   D-Mannose <-> D-Glucose  (cytosol)
   Genes: JKJGDJ_00222

Cofactor and Prosthetic Group Biosynthesis, Terpenoid backbone biosynthesis
1. 2-C-methyl-D-erythritol 4-phosphate cytidylyltransferase
   2-C-methyl-D-erythritol 4-phosphate + CTP + H+ -> 4-(cytidine 5'-diphospho)-2-C-methyl-D-erythritol + Diphosphate  (cytosol)
   Genes: JKJGDJ_01703

Cell Wall/Membrane/Envelope Metabolism
1. Myo-inositol 1-phosphatase
   H2O + 1D-myo-Inositol 1-phosphate -> Myo-Inositol + Phosphate  (cytosol)
   Genes: JKJGDJ_00548

Inositol phosphate metabolism
1. Myo Inositol 1 phosphate synthase, EC 5.5.1.4
   D-Glucose 6-phosphate -> 1D-myo-Inositol 1-phosphate  (cytosol)
   Genes: JKJGDJ_01715

Inositol Metabolism
1. Methylmalonate-semialdehyde dehydrogenase (malonic semialdehyde), EC 1.2.1.18, 1.2.1.27
   Coenzyme A + Malonate semialdehyde + Nicotinamide adenine dinucleotide -> Acetyl-CoA + CO2 + Nicotinamide adenine dinucleotide - reduced  (cytosol)
   Genes: JKJGDJ_03095 or JKJGDJ_03914

Oxidoreduction of electron transfer metabolites
1. NADH dehydrogenase (ubiquinone-8 & 3.5 protons), EC 1.6.5.3
   4.5 H+ [cytosol] + Nicotinamide adenine dinucleotide - reduced [cytosol] + Ubiquinone-8 [cytosol] -> 3.5 H+ [extracellular space] + Nicotinamide adenine dinucleotide [cytosol] + Ubiquinol-8 [cytosol]
   Genes: JKJGDJ_03749
2. Succinyl-coA reductase (NADPH), EC 1.2.1.76
   H+ + Nicotinamide adenine dinucleotide phosphate - reduced + Succinyl-CoA <-> Coenzyme A + Nicotinamide adenine dinucleotide phosphate + Succinic semialdehyde  (cytosol)
   Genes: JKJGDJ_01886

Nicotinate and nicotinamide metabolism
1. NAPRTase (rev), EC 2.4.2.11
   H+ + Nicotinate + 5-Phospho-alpha-D-ribose 1-diphosphate <-> Nicotinate D-ribonucleotide + Diphosphate  (cytosol)
   Genes: JKJGDJ_04656

Other
1. Ammomnium proton dissociation
   H+ + Ammonia <-> Ammonium  (cytosol)
   Genes: none (spontaneous)

Biomass and maintenance functions
1. Nucleoside-triphosphatase (ATP), EC 3.6.1.15, 3.6.1.3, 3.6.1.5, 3.6.1.8, 3.6.3.1, 3.6.3.10, 3.6.3.11, 3.6.3.12, 3.6.3.14, 3.6.3.15, 3.6.3.16, 3.6.3.17, 3.6.3.18, 3.6.3.19, 3.6.3.2, 3.6.3.20, 3.6.3.21, 3.6.3.22, 3.6.3.23, 3.6.3.24, 3.6.3.25, 3.6.3.26, 3.6.3.27, 3.6.3.28, 3.6.3.29, 3.6.3.3, 3.6.3.30, 3.6.3.31, 3.6.3.32, 3.6.3.33, 3.6.3.34, 3.6.3.35, 3.6.3.36, 3.6.3.37, 3.6.3.38, 3.6.3.39, 3.6.3.4, 3.6.3.40, 3.6.3.41, 3.6.3.42, 3.6.3.43, 3.6.3.44, 3.6.3.46, 3.6.3.47, 3.6.3.48, 3.6.3.49, 3.6.3.5, 3.6.3.50, 3.6.3.51, 3.6.3.52, 3.6.3.53, 3.6.3.54, 3.6.3.6, 3.6.3.7, 3.6.3.8, 3.6.3.9, 3.6.4.1, 3.6.4.10, 3.6.4.11, 3.6.4.12, 3.6.4.13, 3.6.4.2, 3.6.4.3, 3.6.4.4, 3.6.4.5, 3.6.4.6, 3.6.4.7, 3.6.4.8, 3.6.4.9
   ATP + H2O -> ADP + H+ + Phosphate  (cytosol)
   Genes: JKJGDJ_03499 or JKJGDJ_05323
2. ATP maintenance requirement, EC 3.6.1.15, 3.6.1.3, 3.6.1.5
   ATP + H2O -> ADP + H+ + Phosphate  (cytosol)

ORN transport
1. Ornithine transport via ABC system, EC 3.6.3.21
   ATP [cytosol] + H2O [cytosol] + Ornithine [extracellular space] -> ADP [cytosol] + H+ [cytosol] + Ornithine [cytosol] + Phosphate [cytosol]
   Genes: JKJGDJ_03085

Phosphonate and phosphate metabolism
1. PPPM
   3 H+ + Phosphoenolpyruvate <-> 3-Phosphonopyruvate  (cytosol)
2. P3PCL
   3-Phosphonopyruvate <-> Phosphonoacetaldehyde + CO2 + 2 H+  (cytosol)

aminophosphonate metabolism
1. Phosphonoacetaldehyde hydrolase, EC 3.11.1.1
   Phosphonoacetaldehyde + H2O -> Acetaldehyde + Phosphate  (cytosol)
   Genes: JKJGDJ_04307

Pantothenate and CoA biosynthesis
1. Pantoate---beta-alanine ligase, EC 6.3.2.1
   Beta-Alanine + ATP + (R)-Pantoate -> AMP + H+ + (R)-Pantothenate + Diphosphate  (cytosol)
   Genes: JKJGDJ_03162

Gluconeogenesis
1. Pyruvate dehydrogenase (lipoamide), EC 1.2.4.1
   H+ + Lipoamide + Pyruvate -> S-Acetyldihydrolipoamide + CO2  (cytosol)
   Genes: JKJGDJ_01866 or JKJGDJ_05082

Aromatic Compounds Degradation, Phenylacetyl CoA Catabolom
1. Phenethylamine pqq  oxidoreductase  deaminating
   H2O + Phenethylamine + Pyrroloquinoline-quinone -> Ammonium + Phenylacetaldehyde + Reduced pyrroloquinoline-quinone  (periplasm)
   Genes: JKJGDJ_01549

penicillin breakdown
1. Penicillin Amidase, EC 3.5.1.11
   H2O + Penicillin G <-> H+ + 6 Aminopenicillanic acid + Phenylacetic acid  (periplasm)
   Genes: JKJGDJ_03009

Glyoxylate Biosynthesis
1. PHCHGS
   L 1 Pyrroline 3 hydroxy 5 carboxylate + H2O + H+ <-> L 4 Hydroxyglutamate semialdehyde  (cytosol)

Amino acid metabolism: Proline and Arginine metabolism
1. Prolyl 4-hydroxylase, EC 1.14.11.2
   2-Oxoglutarate + O2 + L-Proline -> Trans 4 Hydroxy L proline + CO2 + Succinate  (cytosol)
   Genes: JKJGDJ_05619

Pyridoxine Metabolism
1. Pyridoxal oxidase, EC 1.4.3.5
   2 Hydrogen peroxide + Pyridoxamine -> 2 H2O + Ammonium + 0.5 O2 + Pyridoxal  (cytosol)
   Genes: JKJGDJ_00752

Thiamine metabolism
1. Thiazole synthesis from xylulose
   L-Cysteine + 1-deoxy-D-xylulose + Oxidized ferredoxin + L-Tyrosine -> 4-Hydroxy-benzyl alcohol + 4-Methyl-5-(2-hydroxyethyl)-thiazole + CO2 + Reduced ferredoxin + H2O + 2 H+ + Ammonium + Pyruvate  (cytosol)
   Genes: JKJGDJ_02606

Aminosugar metabolism
1. UDP-N-acetyl-D-glucosamine 2-epimerase (Hydrolysis), EC 3.2.1.183, 5.1.3.14, 5.1.3.7
   H2O + UDP-N-acetyl-D-glucosamine <-> N-Acetyl-D-mannosamine + H+ + UDP  (cytosol)
2. UDP-N-acetylglucosamine 4-epimerase, EC 5.1.3.2, 5.1.3.7
   UDP-N-acetyl-D-glucosamine <-> UDP-N-acetyl-D-galactosamine  (cytosol)
   Genes: JKJGDJ_04493

UREA CYCLE
1. Urease, EC 3.5.1.5
   H2O + 2 H+ + Urea -> CO2 + 2 Ammonium  (cytosol)
   Genes: (JKJGDJ_01996 and JKJGDJ_01998 and JKJGDJ_02000) or (JKJGDJ_01993 and JKJGDJ_01994 and JKJGDJ_01995 and JKJGDJ_01996 and JKJGDJ_01998 and JKJGDJ_01999 and JKJGDJ_02000 and JKJGDJ_02026)

Channel-type facilitator
1. Cation Diffusion Facilitator (Cdf) Tcdb:2.A.4.2.3
   Zinc [extracellular space] -> Zinc [cytosol]
   Genes: JKJGDJ_01198 or JKJGDJ_02412 or JKJGDJ_04069